# Nitrogen cycle - Escherichia coli O157:H7 EDL933 (EHEC)
KEGG pathway ece01310
Organism: Escherichia coli O157:H7 EDL933 (EHEC) (Prokaryotes > Bacteria > Enterobacteria > Escherichia)
Genes are placed on KEGG's reference pathway by orthology. The organism may not use every step.
Class: Pathway map

[Dissimilatory nitrate reduction, nitrate => ammonia (module M00530, complete in this genome)]
1) Nitrate => Nitrite. Nitrite + Acceptor + H2O <=> Nitrate + Reduced acceptor (R00798, EC 1.7.99.-). Catalysed by nitrate reductase / nitrite oxidoreductase, alpha subunit: narG (Z2001), narZ (Z2244); nitrate reductase / nitrite oxidoreductase, beta subunit: narH (Z2002), narY (Z2245); nitrate reductase gamma subunit: narI (Z2004), narV (Z2247); nitrate reductase (cytochrome): napA (Z3463); nitrate reductase (cytochrome), electron transfer subunit: napB (Z3460). Alternatively: Nitrate + Hydroquinone <=> Nitrite + Quinone + H2O (R09497, EC 1.7.5.1). Catalysed by nitrate reductase / nitrite oxidoreductase, alpha subunit: narG, narZ; nitrate reductase / nitrite oxidoreductase, beta subunit: narH, narY; nitrate reductase gamma subunit: narI, narV. Alternatively: 2 Ferrocytochrome + Nitrate <=> 2 Ferricytochrome + Nitrite + H2O (R03071, EC 1.9.6.1). Catalysed by nitrate reductase (cytochrome): napA.
2) Nitrite => Ammonia. Ammonia + 3 NAD+ + 2 H2O <=> Nitrite + 3 NADH + 3 H+ (R00787, EC 1.7.1.15). Catalysed by nitrite reductase (NADH) large subunit: nirB (Z4726); nitrite reductase (NADH) small subunit: nirD (Z4727). Alternatively: Ammonia + 2 H2O + 6 Ferricytochrome c <=> Nitrite + 6 Ferrocytochrome c + 6 H+ (R05712, EC 1.7.2.2). Catalysed by nitrite reductase (cytochrome c-552): nrfA (Z5669).

[Modules complete in this genome]
- Dissimilatory nitrate reduction, nitrate => ammonia (M00530)
